One subsystem of AGORA2 Escherichia coli DEC10D, a genome-scale metabolic model of Escherichia coli DEC10D, version 2.01: 17 reactions and 25 genes.

reaction | equation | compartment | EC | gene rule | PMID
5aizc decarboxylase | 5-amino-1-(5-phospho-D-ribosyl)imidazole-4-carboxylate + H+ => 5-amino-1-(5-phospho-D-ribosyl)imidazole + CO2 | cytosol | 4.1.1.21 | (BE96_RS02850 and BE96_RS02855) or BE96_RS02850 or BE96_RS02855 | -
5-Hydroxyisourate amidohydrolase | 5-Hydroxyisourate + H2O <=> 5-Hydroxy-2-oxo-4-ureido-2,5-dihydro-1H-imidazole-5-carboxylate + H+ | cytosol | - | BE96_RS07250 or WP_000126556.1 | -
Adenosine Deaminase | Adenosine + H2O + H+ => Inosine + Ammonium | cytosol | 3.5.4.4 | BE96_RS10860 or WP_000567490.1 | -
Purine-Nucleoside Phosphorylase (Inosine) | Inosine + phosphate <=> Hypoxanthine + alpha-D-Ribose 1-phosphate | cytosol | 2.4.2.1, 2.4.2.15 | BE96_RS27365 or BE96_RS16270 or (WP_000224879.1 or WP_000084573.1) | -
Purine-Nucleoside Phosphorylase (Deoxyinosine) | Deoxyinosine + phosphate <=> 2-Deoxy-D-ribose 1-phosphate + Hypoxanthine | cytosol | 2.4.2.1, 2.4.2.4 | BE96_RS27365 or BE96_RS16270 or (WP_000084573.1 or WP_000224879.1) | -
Purine-Nucleoside Phosphorylase (Deoxyadenosine) | 2-deoxyadenosine + phosphate <=> 2-Deoxy-D-ribose 1-phosphate + Adenine | cytosol | 2.4.2.1 | BE96_RS27365 or BE96_RS16270 or (WP_000224879.1 or WP_000084573.1) | -
Purine-Nucleoside Phosphorylase (Deoxyguanosine) | Deoxyguanosine + phosphate <=> 2-Deoxy-D-ribose 1-phosphate + Guanine | cytosol | 2.4.2.1, 2.4.2.4 | BE96_RS27365 or BE96_RS16270 or (WP_000224879.1 or WP_000084573.1) | -
Guanine Deaminase | Guanine + H2O + H+ => Ammonium + Xanthine | cytosol | 3.5.4.3 | (WP_001307382.1 or BE96_RS18970) or (BE96_RS10860 or WP_000567490.1) | -
Xanthine phosphoribosyltransferase, reversible | Diphosphate + Xanthosine 5-phosphate <=> 5-Phospho-alpha-D-ribose 1-diphosphate + Xanthine | cytosol | 2.4.2.22, 2.4.2.8 | BE96_RS00130 or BE96_RS01525 or WP_001291990.1 | -
Xanthine:NAD+ Oxidoreductase | H2O + NAD+ + Xanthine => H+ + NADH + Urate | cytosol | 1.17.1.4 | BE96_RS01645 or (BE96_RS18890 and BE96_RS18895 and BE96_RS18885) | -
Xanthine:Oxygen Oxidoreductase | H2O + O2 + Xanthine => Hydrogen peroxide + Urate | cytosol | 1.17.3.2 | WP_001423111.1 | -
Purine-Nucleoside Phosphorylase (Guanosine) | Guanosine + phosphate <=> Guanine + alpha-D-Ribose 1-phosphate | cytosol | 2.4.2.1, 2.4.2.15 | BE96_RS27365 or BE96_RS16270 or (WP_000084573.1 or WP_000224879.1) | -
Purine nucleoside:orthophosphate ribosyltransferase | Nebularine + phosphate <=> Purine + alpha-D-Ribose 1-phosphate | cytosol | - | WP_000224879.1 or WP_000084573.1 | -
adenosine hydrolase | Adenosine + H2O => Adenine + D-ribose | cytosol | 3.2.2.8 | BE96_RS27610 or BE96_RS14450 | -
allantoinase | Allantoin + H2O => allantoate + H+ | cytosol | 3.5.2.5 | BE96_RS02800 | -
ureidoglycolate dehydrogenase | NAD+ + (-)-Ureidoglycolate => H+ + NADH + Oxalureate | cytosol | 1.1.1.154 | (WP_000703909.1 or BE96_RS02825) or (BE96_RS02825 or WP_000703909.1) | -
(S)-urdglyc[c]:nad[c]P+ oxidoreductase | NADP+ + (-)-Ureidoglycolate <=> H+ + NADPH + Oxalureate | cytosol | 1.1.1.154 | (WP_000703909.1 or BE96_RS02825) or (WP_000703909.1 or BE96_RS02825) | -

Genes: BE96_RS02850, BE96_RS02855, BE96_RS07250, WP_000126556.1, BE96_RS10860, WP_000567490.1, BE96_RS27610, BE96_RS14450, BE96_RS02800, WP_001307382.1, BE96_RS18970, WP_000224879.1, WP_000084573.1, BE96_RS27365, BE96_RS16270, WP_000703909.1, BE96_RS02825, BE96_RS00130, BE96_RS01525, WP_001291990.1, BE96_RS01645, BE96_RS18890, BE96_RS18895, BE96_RS18885, WP_001423111.1

Subsystem: Purine catabolism